KBase model GCF_000009905.1: Inorganic Ion Transport and Metabolism
Organism: Symbiobacterium thermophilum IAM 14863
6 reactions and 17 genes.
The model file names no subsystems; reactions are grouped by the subsystem or pathway that their identifiers have in BiGG, VMH, KEGG or MetaCyc, so a group may be only a fragment of its pathway.

1. Cadmium-translocating P-type ATPase, EC 3.6.3.3, 3.6.3.46, 3.A.3.-.-
   H2O [cytosol] + ATP [cytosol] + Cd2+ [cytosol] => ADP [cytosol] + Phosphate [cytosol] + H+ [cytosol] + Cd2+ [extracellular space]
   Genes: STH_RS14300 and STH_RS13020

2. iron (II) transport via ABC system
   H2O [cytosol] + ATP [cytosol] + Fe2+ [extracellular space] => ADP [cytosol] + Phosphate [cytosol] + H+ [cytosol] + Fe2+ [cytosol]
   Genes: STH_RS10725

3. phosphate-transporting ATPase, EC 3.6.3.27, 3.A.1.7.-, 7.3.2.1
   H2O [cytosol] + ATP [cytosol] + Phosphate [extracellular space] <=> ADP [cytosol] + 2 Phosphate [cytosol] + H+ [cytosol]
   Genes: STH_RS03965 and STH_RS03835 and STH_RS01220 and STH_RS01215 and STH_RS03960 and STH_RS03810 and STH_RS01225 and STH_RS03815 and STH_RS03975 and STH_RS03820 and STH_RS03970

4. zinc transport via ABC system, EC 3.A.1.15.-, 7.2.2.s
   H2O [cytosol] + ATP [cytosol] + Zn2+ [extracellular space] => ADP [cytosol] + Phosphate [cytosol] + Zn2+ [cytosol] + H+ [cytosol]
   Genes: STH_RS09450 and STH_RS09445 and STH_RS09455

5. ATP phosphohydrolase (ferric-ion-transporting), EC 3.6.3.30, 7.2.2.e
   H2O [cytosol] + ATP [cytosol] + fe3 [extracellular space] => ADP [cytosol] + Phosphate [cytosol] + H+ [cytosol] + fe3 [cytosol]

6. Mercury (Hg+2) ABC transporter
   H2O [cytosol] + ATP [cytosol] + Hg2+ [cytosol] => ADP [cytosol] + Phosphate [cytosol] + H+ [cytosol] + Hg2+ [extracellular space]
   Genes: STH_RS14300 and STH_RS13020